# Fatty acid metabolism - Saccharolobus shibatae
KEGG pathway sshi01212
Organism: Saccharolobus shibatae (Prokaryotes > Archaea > Thermoproteota > Saccharolobus)
The steps and any description are KEGG's general ones. This genome's genes are matched to them by orthology.
Class: Pathway map

beta-Oxidation (module M00087, partly present)
1. Palmitoyl-CoA => trans-Hexadec-2-enoyl-CoA. Palmitoyl-CoA + FAD <=> trans-Hexadec-2-enoyl-CoA + FADH2 (R01279, EC 1.3.8.7). Catalysed by acyl-CoA dehydrogenase: J5U23_00346.
2. trans-Hexadec-2-enoyl-CoA <=> (S)-3-Hydroxyhexadecanoyl-CoA. (S)-3-Hydroxyhexadecanoyl-CoA <=> trans-Hexadec-2-enoyl-CoA + H2O (R04738, EC 4.2.1.17). Catalysed by enoyl-CoA hydratase: J5U23_00870.
3. (S)-3-Hydroxyhexadecanoyl-CoA <=> 3-Oxopalmitoyl-CoA. Reaction R04737. No gene is listed for this step.
4. 3-Oxopalmitoyl-CoA <=> Tetradecanoyl-CoA + Acetyl-CoA. Tetradecanoyl-CoA + Acetyl-CoA <=> CoA + 3-Oxopalmitoyl-CoA (R03991, EC 2.3.1.16). Catalysed by acetyl-CoA acyltransferase: J5U23_01282.
5. Tetradecanoyl-CoA => trans-Tetradec-2-enoyl-CoA. Tetradecanoyl-CoA + FAD <=> trans-Tetradec-2-enoyl-CoA + FADH2 (R03990, EC 1.3.8.7). Catalysed by acyl-CoA dehydrogenase: J5U23_00346.
6. trans-Tetradec-2-enoyl-CoA <=> (S)-3-Hydroxytetradecanoyl-CoA. (S)-3-Hydroxytetradecanoyl-CoA <=> trans-Tetradec-2-enoyl-CoA + H2O (R04740, EC 4.2.1.17). Catalysed by enoyl-CoA hydratase: J5U23_00870.
7. (S)-3-Hydroxytetradecanoyl-CoA <=> 3-Oxotetradecanoyl-CoA. Reaction R04739. No gene is listed for this step.
8. 3-Oxotetradecanoyl-CoA <=> Lauroyl-CoA + Acetyl-CoA. Lauroyl-CoA + Acetyl-CoA <=> CoA + 3-Oxotetradecanoyl-CoA (R03858, EC 2.3.1.16). Catalysed by acetyl-CoA acyltransferase: J5U23_01282.
9. Lauroyl-CoA => 2-trans-Dodecenoyl-CoA. Lauroyl-CoA + FAD <=> 2-trans-Dodecenoyl-CoA + FADH2 (R03857, EC 1.3.8.7). Catalysed by acyl-CoA dehydrogenase: J5U23_00346.
10. 2-trans-Dodecenoyl-CoA <=> (S)-3-Hydroxydodecanoyl-CoA. (S)-3-Hydroxydodecanoyl-CoA <=> 2-trans-Dodecenoyl-CoA + H2O (R04170, EC 4.2.1.17). Catalysed by enoyl-CoA hydratase: J5U23_00870.
11. (S)-3-Hydroxydodecanoyl-CoA <=> 3-Oxododecanoyl-CoA. Reaction R04741. No gene is listed for this step.
12. 3-Oxododecanoyl-CoA <=> Decanoyl-CoA + Acetyl-CoA. Decanoyl-CoA + Acetyl-CoA <=> CoA + 3-Oxododecanoyl-CoA (R04742, EC 2.3.1.16). Catalysed by acetyl-CoA acyltransferase: J5U23_01282.
13. Decanoyl-CoA => trans-Dec-2-enoyl-CoA. Decanoyl-CoA + FAD <=> trans-Dec-2-enoyl-CoA + FADH2 (R04754, EC 1.3.8.7). Catalysed by acyl-CoA dehydrogenase: J5U23_00346.
14. trans-Dec-2-enoyl-CoA <=> (S)-Hydroxydecanoyl-CoA. (S)-Hydroxydecanoyl-CoA <=> trans-Dec-2-enoyl-CoA + H2O (R04744, EC 4.2.1.17). Catalysed by enoyl-CoA hydratase: J5U23_00870.
15. (S)-Hydroxydecanoyl-CoA <=> 3-Oxodecanoyl-CoA. Reaction R04743. No gene is listed for this step.
16. 3-Oxodecanoyl-CoA <=> Octanoyl-CoA + Acetyl-CoA. Octanoyl-CoA + Acetyl-CoA <=> CoA + 3-Oxodecanoyl-CoA (R03778, EC 2.3.1.16). Catalysed by acetyl-CoA acyltransferase: J5U23_01282.
17. Octanoyl-CoA => trans-Oct-2-enoyl-CoA. Octanoyl-CoA + FAD <=> trans-Oct-2-enoyl-CoA + FADH2 (R03777, EC 1.3.8.7). Catalysed by acyl-CoA dehydrogenase: J5U23_00346.
18. trans-Oct-2-enoyl-CoA <=> (S)-3-Hydroxyoctanoyl-CoA. (S)-3-Hydroxyoctanoyl-CoA <=> trans-Oct-2-enoyl-CoA + H2O (R04746, EC 4.2.1.17). Catalysed by enoyl-CoA hydratase: J5U23_00870.
19. (S)-3-Hydroxyoctanoyl-CoA <=> 3-Oxooctanoyl-CoA. Reaction R04745. No gene is listed for this step.
20. 3-Oxooctanoyl-CoA <=> Hexanoyl-CoA + Acetyl-CoA. Hexanoyl-CoA + Acetyl-CoA <=> CoA + 3-Oxooctanoyl-CoA (R04747, EC 2.3.1.16). Catalysed by acetyl-CoA acyltransferase: J5U23_01282.
21. Hexanoyl-CoA => trans-Hex-2-enoyl-CoA. Hexanoyl-CoA + FAD <=> trans-Hex-2-enoyl-CoA + FADH2 (R04751, EC 1.3.8.1, 1.3.8.7). Catalysed by butyryl-CoA dehydrogenase: J5U23_00430; acyl-CoA dehydrogenase: J5U23_00346.
22. trans-Hex-2-enoyl-CoA <=> (S)-Hydroxyhexanoyl-CoA. (S)-Hydroxyhexanoyl-CoA <=> trans-Hex-2-enoyl-CoA + H2O (R04749, EC 4.2.1.17). Catalysed by enoyl-CoA hydratase: J5U23_00870.
23. (S)-Hydroxyhexanoyl-CoA <=> 3-Oxohexanoyl-CoA. Reaction R04748. No gene is listed for this step.
24. 3-Oxohexanoyl-CoA <=> Butanoyl-CoA + Acetyl-CoA. Acetyl-CoA + Butanoyl-CoA <=> CoA + 3-Oxohexanoyl-CoA (R01177, EC 2.3.1.16, 2.3.1.9). Catalysed by acetyl-CoA C-acetyltransferase: J5U23_00602, J5U23_00802, J5U23_00869, J5U23_01218, J5U23_02218, J5U23_02219, J5U23_02268, J5U23_02857; acetyl-CoA acyltransferase: J5U23_01282.
25. Butanoyl-CoA <=> Crotonoyl-CoA. Butanoyl-CoA + FAD <=> FADH2 + Crotonoyl-CoA (R01175, EC 1.3.8.1, 1.3.8.7). Catalysed by butyryl-CoA dehydrogenase: J5U23_00430; acyl-CoA dehydrogenase: J5U23_00346.
26. Crotonoyl-CoA <=> (S)-3-Hydroxybutanoyl-CoA. (S)-3-Hydroxybutanoyl-CoA <=> Crotonoyl-CoA + H2O (R03026, EC 4.2.1.17). Catalysed by enoyl-CoA hydratase: J5U23_00870.
27. (S)-3-Hydroxybutanoyl-CoA <=> Acetoacetyl-CoA. Reaction R01975. No gene is listed for this step.
28. Acetoacetyl-CoA <=> Acetyl-CoA. 2 Acetyl-CoA <=> CoA + Acetoacetyl-CoA (R00238, EC 2.3.1.16, 2.3.1.9). Catalysed by acetyl-CoA C-acetyltransferase: J5U23_00602, J5U23_00802, J5U23_00869, J5U23_01218, J5U23_02218, J5U23_02219, J5U23_02268, J5U23_02857; acetyl-CoA acyltransferase: J5U23_01282.

Further reactions
Acetoacetyl-[acp] => (3R)-3-Hydroxybutanoyl-[acyl-carrier protein]. (3R)-3-Hydroxybutanoyl-[acyl-carrier protein] + NADP+ <=> Acetoacetyl-[acp] + NADPH + H+ (R04533, EC 1.1.1.100). Catalysed by 3-oxoacyl-[acyl-carrier protein] reductase: J5U23_00370, J5U23_01080, J5U23_01094, J5U23_01285, J5U23_02501.
3-Oxohexanoyl-[acp] => (3R)-3-Hydroxyhexanoyl-[acyl-carrier protein]. (3R)-3-Hydroxyhexanoyl-[acyl-carrier protein] + NADP+ <=> 3-Oxohexanoyl-[acp] + NADPH + H+ (R04953, EC 1.1.1.100). Catalysed by 3-oxoacyl-[acyl-carrier protein] reductase: J5U23_00370, J5U23_01080, J5U23_01094, J5U23_01285, J5U23_02501.
3-Oxooctanoyl-[acp] => (3R)-3-Hydroxyoctanoyl-[acyl-carrier protein]. (3R)-3-Hydroxyoctanoyl-[acyl-carrier protein] + NADP+ <=> 3-Oxooctanoyl-[acp] + NADPH + H+ (R04536, EC 1.1.1.100). Catalysed by 3-oxoacyl-[acyl-carrier protein] reductase: J5U23_00370, J5U23_01080, J5U23_01094, J5U23_01285, J5U23_02501.
3-Oxodecanoyl-[acp] => (3R)-3-Hydroxydecanoyl-[acyl-carrier protein]. (3R)-3-Hydroxydecanoyl-[acyl-carrier protein] + NADP+ <=> 3-Oxodecanoyl-[acp] + NADPH (R04534, EC 1.1.1.100). Catalysed by 3-oxoacyl-[acyl-carrier protein] reductase: J5U23_00370, J5U23_01080, J5U23_01094, J5U23_01285, J5U23_02501.
3-Oxododecanoyl-[acp] => (3R)-3-Hydroxydodecanoyl-[acyl-carrier protein]. (3R)-3-Hydroxydodecanoyl-[acyl-carrier protein] + NADP+ <=> 3-Oxododecanoyl-[acp] + NADPH + H+ (R04964, EC 1.1.1.100). Catalysed by 3-oxoacyl-[acyl-carrier protein] reductase: J5U23_00370, J5U23_01080, J5U23_01094, J5U23_01285, J5U23_02501.
3-Oxotetradecanoyl-[acp] => (3R)-3-Hydroxytetradecanoyl-[acyl-carrier protein]. (3R)-3-Hydroxytetradecanoyl-[acyl-carrier protein] + NADP+ <=> 3-Oxotetradecanoyl-[acp] + NADPH + H+ (R04566, EC 1.1.1.100). Catalysed by 3-oxoacyl-[acyl-carrier protein] reductase: J5U23_00370, J5U23_01080, J5U23_01094, J5U23_01285, J5U23_02501.
3-Oxohexadecanoyl-[acp] => (3R)-3-Hydroxypalmitoyl-[acyl-carrier protein]. (3R)-3-Hydroxypalmitoyl-[acyl-carrier protein] + NADP+ <=> 3-Oxohexadecanoyl-[acp] + NADPH + H+ (R04543, EC 1.1.1.100). Catalysed by 3-oxoacyl-[acyl-carrier protein] reductase: J5U23_00370, J5U23_01080, J5U23_01094, J5U23_01285, J5U23_02501.
Hexadecanoic acid => Palmitoyl-CoA. ATP + Hexadecanoic acid + CoA <=> AMP + Palmitoyl-CoA + Diphosphate (R01280, EC 6.2.1.3). Catalysed by long-chain-fatty-acid---CoA ligase: J5U23_00420, J5U23_02285, J5U23_03070.
3-Oxostearoyl-[acp] => (3R)-3-Hydroxyoctadecanoyl-[acyl-carrier protein]. 3-Oxostearoyl-[acp] + NADPH + H+ <=> (3R)-3-Hydroxyoctadecanoyl-[acyl-carrier protein] + NADP+ (R07763, EC 1.1.1.100). Catalysed by 3-oxoacyl-[acyl-carrier protein] reductase: J5U23_00370, J5U23_01080, J5U23_01094, J5U23_01285, J5U23_02501.

Modules complete in this genome
beta-Oxidation, acyl-CoA synthesis (M00086)
